A KEGG organism pathway
Organism: Prochlorococcus marinus MIT 9313 (Prokaryotes > Bacteria > Cyanobacteriota > Prochlorococcus)
Projected from a reference pathway through KEGG orthologs, so not all of it need apply to this organism.

## Reaction sequence 1
(1) CO2 + D-Ribulose 1,5-bisphosphate <=> 3-Phospho-D-glycerate. D-Ribulose 1,5-bisphosphate + CO2 + H2O <=> 2 3-Phospho-D-glycerate (R00024, EC 4.1.1.39). Catalysed by ribulose-bisphosphate carboxylase large chain: PMT_1205; ribulose-bisphosphate carboxylase small chain: PMT_1204.
(2) 3-Phospho-D-glycerate <=> 3-Phospho-D-glyceroyl phosphate. ATP + 3-Phospho-D-glycerate <=> ADP + 3-Phospho-D-glyceroyl phosphate (R01512, EC 2.7.2.3). Catalysed by phosphoglycerate kinase: PMT_2106.
(3) 3-Phospho-D-glyceroyl phosphate <=> D-Glyceraldehyde 3-phosphate. D-Glyceraldehyde 3-phosphate + Orthophosphate + NAD+ <=> 3-Phospho-D-glyceroyl phosphate + NADH + H+ (R01061, EC 1.2.1.59). Catalysed by glyceraldehyde-3-phosphate dehydrogenase (NAD(P)+) (phosphorylating): PMT_0028. Alternatively: D-Glyceraldehyde 3-phosphate + Orthophosphate + NADP+ <=> 3-Phospho-D-glyceroyl phosphate + NADPH + H+ (R01063, EC 1.2.1.59). Catalysed by glyceraldehyde-3-phosphate dehydrogenase (NAD(P)+) (phosphorylating): PMT_0028.
(4) D-Glyceraldehyde 3-phosphate <=> Glycerone phosphate (R01015, EC 5.3.1.1). Catalysed by triosephosphate isomerase (TIM): PMT_0817.
(5) D-Glyceraldehyde 3-phosphate + Glycerone phosphate <=> D-Fructose 1,6-bisphosphate. D-Fructose 1,6-bisphosphate <=> Glycerone phosphate + D-Glyceraldehyde 3-phosphate (R01068, EC 4.1.2.13). Catalysed by fructose-bisphosphate aldolase, class II: PMT_0537.
(6) D-Fructose 1,6-bisphosphate <=> D-Fructose 6-phosphate. D-Fructose 1,6-bisphosphate + H2O <=> D-Fructose 6-phosphate + Orthophosphate (R00762, EC 3.1.3.11). Catalysed by fructose-1,6-bisphosphatase II / sedoheptulose-1,7-bisphosphatase: PMT_0568.
(7) D-Fructose 6-phosphate + D-Glyceraldehyde 3-phosphate <=> D-Erythrose 4-phosphate + D-Xylulose 5-phosphate (R01067, EC 2.2.1.1). Catalysed by transketolase: PMT_1957.
(8) D-Erythrose 4-phosphate + Glycerone phosphate <=> Sedoheptulose 1,7-bisphosphate. Sedoheptulose 1,7-bisphosphate <=> Glycerone phosphate + D-Erythrose 4-phosphate (R01829, EC 4.1.2.13). Catalysed by fructose-bisphosphate aldolase, class II: PMT_0537.
(9) From the product of step 7: D-Erythrose 4-phosphate + D-Fructose 6-phosphate <=> Sedoheptulose 7-phosphate + D-Glyceraldehyde 3-phosphate. Sedoheptulose 7-phosphate + D-Glyceraldehyde 3-phosphate <=> D-Erythrose 4-phosphate + D-Fructose 6-phosphate (R08575, EC 2.2.1.2). Catalysed by transaldolase: PMT_1248, PMT_1453.
(10) From the product of step 8: Sedoheptulose 1,7-bisphosphate <=> Sedoheptulose 7-phosphate. Sedoheptulose 1,7-bisphosphate + H2O <=> Sedoheptulose 7-phosphate + Orthophosphate (R01845, EC 3.1.3.11, 3.1.3.37). Catalysed by fructose-1,6-bisphosphatase II / sedoheptulose-1,7-bisphosphatase: PMT_0568.
(11) Sedoheptulose 7-phosphate + D-Glyceraldehyde 3-phosphate <=> D-Ribose 5-phosphate + D-Xylulose 5-phosphate (R01641, EC 2.2.1.1). Catalysed by transketolase: PMT_1957.
(12) D-Ribose 5-phosphate <=> D-Ribulose 5-phosphate (R01056, EC 5.3.1.6). Catalysed by ribose 5-phosphate isomerase A: PMT_1511.
(13) From the product of step 11: D-Xylulose 5-phosphate <=> D-Ribulose 5-phosphate. D-Ribulose 5-phosphate <=> D-Xylulose 5-phosphate (R01529, EC 5.1.3.1). Catalysed by ribulose-phosphate 3-epimerase: PMT_0569.
(14) D-Ribulose 5-phosphate <=> D-Ribulose 1,5-bisphosphate. ATP + D-Ribulose 5-phosphate <=> ADP + D-Ribulose 1,5-bisphosphate (R01523, EC 2.7.1.19). Catalysed by phosphoribulokinase: PMT_0532.

## Reaction sequence 2
(1) beta-D-Glucose 6-phosphate <=> D-Glucono-1,5-lactone 6-phosphate. beta-D-Glucose 6-phosphate + NADP+ <=> D-Glucono-1,5-lactone 6-phosphate + NADPH + H+ (R02736, EC 1.1.1.363, 1.1.1.49). Catalysed by glucose-6-phosphate 1-dehydrogenase: PMT_1102. Alternatively: beta-D-Glucose 6-phosphate + NAD+ <=> D-Glucono-1,5-lactone 6-phosphate + NADH + H+ (R10907, EC 1.1.1.363). Catalysed by glucose-6-phosphate 1-dehydrogenase: PMT_1102.
(2) D-Glucono-1,5-lactone 6-phosphate <=> 6-Phospho-D-gluconate. D-Glucono-1,5-lactone 6-phosphate + H2O <=> 6-Phospho-D-gluconate (R02035, EC 3.1.1.31). Catalysed by 6-phosphogluconolactonase: PMT_0564.
(3) 6-Phospho-D-gluconate <=> D-Ribulose 5-phosphate. 6-Phospho-D-gluconate + NADP+ <=> D-Ribulose 5-phosphate + CO2 + NADPH + H+ (R01528, EC 1.1.1.44). Catalysed by 6-phosphogluconate dehydrogenase: PMT_0565. Alternatively: 6-Phospho-D-gluconate + NAD+ <=> D-Ribulose 5-phosphate + CO2 + NADH + H+ (R10221, EC 1.1.1.343). Catalysed by 6-phosphogluconate dehydrogenase: PMT_0565.
(4) D-Ribulose 5-phosphate <=> D-Xylulose 5-phosphate. Reaction R01529 (PMT_0569), as in step 13 of reaction sequence 1.
(5) From the product of step 3: D-Ribulose 5-phosphate <=> D-Ribose 5-phosphate. Reaction R01056 (PMT_1511), as in step 12 of reaction sequence 1.
(6) D-Ribose 5-phosphate + D-Xylulose 5-phosphate <=> Sedoheptulose 7-phosphate + D-Glyceraldehyde 3-phosphate. Reaction R01641 (PMT_1957), as in step 11 of reaction sequence 1.
(7) Sedoheptulose 7-phosphate + D-Glyceraldehyde 3-phosphate <=> D-Erythrose 4-phosphate + D-Fructose 6-phosphate. Reaction R08575 (PMT_1248, PMT_1453), as in step 9 of reaction sequence 1.
(8) D-Erythrose 4-phosphate + D-Xylulose 5-phosphate <=> D-Fructose 6-phosphate + D-Glyceraldehyde 3-phosphate. Reaction R01067 (PMT_1957), as in step 7 of reaction sequence 1.
(9) D-Fructose 6-phosphate <=> alpha-D-Glucose 6-phosphate. alpha-D-Glucose 6-phosphate <=> D-Fructose 6-phosphate (R13199, EC 5.3.1.9). Catalysed by glucose-6-phosphate isomerase: PMT_0714.
(10) alpha-D-Glucose 6-phosphate <=> beta-D-Glucose 6-phosphate (R02739, EC 5.3.1.9). Catalysed by glucose-6-phosphate isomerase: PMT_0714.

## Reaction sequence 3
(1) Sulfate <=> Adenylyl sulfate. ATP + Sulfate <=> Diphosphate + Adenylyl sulfate (R00529, EC 2.7.7.4). Catalysed by sulfate adenylyltransferase: PMT_1799.
(2) Adenylyl sulfate <=> 3'-Phosphoadenylyl sulfate. ATP + Adenylyl sulfate <=> ADP + 3'-Phosphoadenylyl sulfate (R00509, EC 2.7.1.25). Catalysed by adenylylsulfate kinase: PMT_2029.
(3) 3'-Phosphoadenylyl sulfate <=> Sulfite. Thioredoxin + 3'-Phosphoadenylyl sulfate <=> Thioredoxin disulfide + Sulfite + Adenosine 3',5'-bisphosphate (R02021, EC 1.8.4.8). Catalysed by phosphoadenosine phosphosulfate reductase: PMT_1624.
(4) Sulfite <=> Hydrogen sulfide. Hydrogen sulfide + 6 Oxidized ferredoxin + 3 H2O <=> Sulfite + 6 Reduced ferredoxin + 6 H+ (R00859, EC 1.8.7.1). Catalysed by sulfite reductase (ferredoxin): PMT_0579.

## Reaction sequence 4 (genes listed for only part of it)
(1) Acetyl-CoA <=> Pyruvate. 2 Reduced ferredoxin + Acetyl-CoA + CO2 + 2 H+ <=> 2 Oxidized ferredoxin + Pyruvate + CoA (R01196, EC 1.2.7.1). Catalysed by pyruvate-ferredoxin/flavodoxin oxidoreductase: PMT_0541. Alternatively: Pyruvate + CoA + Oxidized flavodoxin <=> Acetyl-CoA + CO2 + Reduced flavodoxin (R10866, EC 1.2.8.1). Catalysed by pyruvate-ferredoxin/flavodoxin oxidoreductase: PMT_0541.
(2) Pyruvate <=> Phosphoenolpyruvate. Reaction R00199 or R00206. No gene is listed for this step.
(3) Phosphoenolpyruvate <=> Oxaloacetate. Orthophosphate + Oxaloacetate <=> H2O + Phosphoenolpyruvate + CO2 (R00345, EC 4.1.1.31). Catalysed by phosphoenolpyruvate carboxylase: PMT_1713.
(4) Oxaloacetate <=> (S)-Malate. Reaction R00342. No gene is listed for this step.
(5) (S)-Malate <=> Fumarate. (S)-Malate <=> Fumarate + H2O (R01082, EC 4.2.1.2). Catalysed by fumarate hydratase, class II: PMT_1485.
(6) Fumarate <=> Succinate. Quinone + Succinate <=> Hydroquinone + Fumarate (R02164, EC 1.3.5.1). Catalysed by succinate dehydrogenase flavoprotein subunit: PMT_0132; succinate dehydrogenase iron-sulfur subunit: PMT_0133; succinate dehydrogenase cytochrome b subunit: PMT_0131.
(7) Succinate <=> Succinyl-CoA. Reaction R00405. No gene is listed for this step.
(8) Succinyl-CoA <=> 2-Oxoglutarate. Reaction R01197. No gene is listed for this step.
(9) 2-Oxoglutarate <=> Isocitrate. Isocitrate + NADP+ <=> 2-Oxoglutarate + CO2 + NADPH + H+ (R00267, EC 1.1.1.42). Catalysed by isocitrate dehydrogenase: PMT_1935.
(10) Isocitrate <=> cis-Aconitate. Isocitrate <=> cis-Aconitate + H2O (R01900, EC 4.2.1.3). Catalysed by aconitate hydratase 2 / 2-methylisocitrate dehydratase: PMT_2249.
(11) cis-Aconitate <=> Citrate. Citrate <=> cis-Aconitate + H2O (R01325, EC 4.2.1.3). Catalysed by aconitate hydratase 2 / 2-methylisocitrate dehydratase: PMT_2249.
(12) Citrate <=> (3S)-Citryl-CoA. Reaction R01322. No gene is listed for this step.
(13) (3S)-Citryl-CoA <=> Oxaloacetate + Acetyl-CoA. Reaction R00354. No gene is listed for this step.

## Further reactions
  Acetyl-CoA <=> Malonyl-CoA. ATP + Acetyl-CoA + HCO3- <=> ADP + Orthophosphate + Malonyl-CoA (R00742, EC 6.4.1.2). Catalysed by acetyl-CoA carboxylase, biotin carboxylase subunit: PMT_1588; acetyl-CoA carboxylase carboxyl transferase subunit alpha: PMT_1229; acetyl-CoA carboxylase carboxyl transferase subunit beta: PMT_0534; acetyl-CoA carboxylase biotin carboxyl carrier protein: PMT_0032.
  Oxaloacetate + Acetyl-CoA <=> Citrate. Citrate + CoA <=> Acetyl-CoA + H2O + Oxaloacetate (R00351, EC 2.3.3.1, 2.3.3.5). Catalysed by citrate synthase: PMT_2021.
  Isocitrate <=> Oxalosuccinate. Isocitrate + NADP+ <=> Oxalosuccinate + NADPH + H+ (R01899, EC 1.1.1.42). Catalysed by isocitrate dehydrogenase: PMT_1935.
  Oxalosuccinate <=> 2-Oxoglutarate. Oxalosuccinate <=> 2-Oxoglutarate + CO2 (R00268, EC 1.1.1.42). Catalysed by isocitrate dehydrogenase: PMT_1935.
  2-Oxoglutarate <=> L-Glutamate. L-Glutamate + NADP+ + H2O <=> 2-Oxoglutarate + Ammonia + NADPH + H+ (R00248, EC 1.4.1.4). Catalysed by glutamate dehydrogenase (NADP+): PMT_0623.
  Glycine <=> L-Serine. 5,10-Methylenetetrahydrofolate + Glycine + H2O <=> Tetrahydrofolate + L-Serine (R00945, EC 2.1.2.1). Catalysed by glycine hydroxymethyltransferase: PMT_1847.
  L-Serine <=> Hydroxypyruvate. L-Serine + Glyoxylate <=> Hydroxypyruvate + Glycine (R00588, EC 2.6.1.45). Catalysed by alanine-glyoxylate transaminase / serine-glyoxylate transaminase / serine-pyruvate transaminase: PMT_0600.
  2-Phospho-D-glycerate <=> Phosphoenolpyruvate. 2-Phospho-D-glycerate <=> Phosphoenolpyruvate + H2O (R00658, EC 4.2.1.11). Catalysed by enolase 1/2/3: PMT_2083.
  Acetate <=> Acetyl-CoA. ATP + Acetate + CoA <=> AMP + Diphosphate + Acetyl-CoA (R00235, EC 6.2.1.1). Catalysed by acetyl-CoA synthetase: PMT_0389.
  10-Formyltetrahydrofolate <=> 5,10-Methenyltetrahydrofolate. 5,10-Methenyltetrahydrofolate + H2O <=> 10-Formyltetrahydrofolate + H+ (R01655, EC 3.5.4.9). Catalysed by methylenetetrahydrofolate dehydrogenase (NADP+) / methenyltetrahydrofolate cyclohydrolase: PMT_1110.
  5,10-Methenyltetrahydrofolate <=> 5,10-Methylenetetrahydrofolate. 5,10-Methylenetetrahydrofolate + NADP+ <=> 5,10-Methenyltetrahydrofolate + NADPH (R01220, EC 1.5.1.5). Catalysed by methylenetetrahydrofolate dehydrogenase (NADP+) / methenyltetrahydrofolate cyclohydrolase: PMT_1110.
  5,10-Methylenetetrahydrofolate <=> 5-Methyltetrahydrofolate. 5-Methyltetrahydrofolate + NAD+ <=> 5,10-Methylenetetrahydrofolate + NADH + H+ (R07168, EC 1.5.1.54). Catalysed by methylenetetrahydrofolate reductase (NADH): PMT_2013.
  (2R)-O-Phospho-3-sulfolactate <=> (2R)-3-Sulfolactate. (2R)-O-Phospho-3-sulfolactate + H2O <=> (2R)-3-Sulfolactate + Orthophosphate (R05789, EC 3.1.3.71). Catalysed by 2-phosphosulfolactate phosphatase: PMT_0396.
  L-Aspartate <=> 4-Phospho-L-aspartate. ATP + L-Aspartate <=> ADP + 4-Phospho-L-aspartate (R00480, EC 2.7.2.4). Catalysed by aspartate kinase: PMT_0073.
  4-Phospho-L-aspartate <=> L-Aspartate 4-semialdehyde. L-Aspartate 4-semialdehyde + Orthophosphate + NADP+ <=> 4-Phospho-L-aspartate + NADPH + H+ (R02291, EC 1.2.1.11). Catalysed by aspartate-semialdehyde dehydrogenase: PMT_0064.
  2-Dehydro-3-deoxy-6-phospho-D-gluconate <=> Pyruvate + D-Glyceraldehyde 3-phosphate. 2-Dehydro-3-deoxy-6-phospho-D-gluconate <=> D-Glyceraldehyde 3-phosphate + Pyruvate (R05605, EC 4.1.2.14). Catalysed by 2-dehydro-3-deoxyphosphogluconate aldolase / (4S)-4-hydroxy-2-oxoglutarate aldolase: PMT_1797.
  Nitrite <=> Ammonia. Ammonia + 2 H2O + 6 Oxidized ferredoxin <=> Nitrite + 6 Reduced ferredoxin + 6 H+ (R00790, EC 1.7.7.1). Catalysed by ferredoxin-nitrite reductase: PMT_2239.
  (Z)-But-2-ene-1,2,3-tricarboxylate <=> (2S,3R)-3-Hydroxybutane-1,2,3-tricarboxylate. (2S,3R)-3-Hydroxybutane-1,2,3-tricarboxylate <=> (Z)-But-2-ene-1,2,3-tricarboxylate + H2O (R04425, EC 4.2.1.99). Catalysed by aconitate hydratase 2 / 2-methylisocitrate dehydratase: PMT_2249.
  (S)-Malate <=> Oxaloacetate. (S)-Malate + Quinone <=> Oxaloacetate + Hydroquinone (R00361, EC 1.1.5.4). Catalysed by malate dehydrogenase (quinone): PMT_0255.
  Acetaldehyde <=> Acetate. Acetaldehyde + NAD+ + H2O <=> Acetate + NADH + H+ (R00710, EC 1.2.1.3). Catalysed by aldehyde dehydrogenase (NAD+): PMT_0191.
  Glycolate <=> Glyoxylate. Glycolate + Oxygen <=> Glyoxylate + Hydrogen peroxide (R00475, EC 1.1.3.15). Catalysed by glycolate dehydrogenase FAD-linked subunit: PMT_1295; glycolate dehydrogenase FAD-binding subunit: PMT_1939; glycolate dehydrogenase iron-sulfur subunit: PMT_1937.
  Glycolate <=> Glyoxylate. Glycolate + Acceptor <=> Glyoxylate + Reduced acceptor (R00476, EC 1.1.99.14). Catalysed by glycolate dehydrogenase FAD-linked subunit: PMT_1295; glycolate dehydrogenase FAD-binding subunit: PMT_1939; glycolate dehydrogenase iron-sulfur subunit: PMT_1937.
  Pyruvate <=> Phosphoenolpyruvate. ATP + Pyruvate <=> ADP + Phosphoenolpyruvate (R00200, EC 2.7.1.40). Catalysed by pyruvate kinase: PMT_0679.
  Pyruvate <=> Acetyl-CoA. Pyruvate + CoA + NAD+ <=> Acetyl-CoA + CO2 + NADH + H+ (R00209, EC 1.2.1.104). Catalysed by pyruvate dehydrogenase E1 component subunit alpha: PMT_0347; pyruvate dehydrogenase E1 component subunit beta: PMT_0618; dihydrolipoyl dehydrogenase: PMT_0335; pyruvate dehydrogenase E2 component (dihydrolipoyllysine-residue acetyltransferase): PMT_0220.
  L-Glutamate <=> L-Glutamine. 2 L-Glutamate + 2 Oxidized ferredoxin <=> L-Glutamine + 2-Oxoglutarate + 2 Reduced ferredoxin + 2 H+ (R00021, EC 1.4.7.1). Catalysed by glutamate synthase (ferredoxin): PMT_1777.
  2-Oxoglutarate <=> Succinyl-CoA. 2-Oxoglutarate + CoA + NAD+ <=> Succinyl-CoA + CO2 + NADH + H+ (R08549, EC 1.2.1.105). Catalysed by dihydrolipoyl dehydrogenase: PMT_0335.
  L-Glutamate <=> 4-Aminobutanoate. L-Glutamate <=> 4-Aminobutanoate + CO2 (R00261, EC 4.1.1.15). Catalysed by glutamate decarboxylase: PMT_0474.
  L-Glutamate <=> L-Glutamyl-tRNA(Glu). tRNA(Glu) + L-Glutamate + ATP <=> L-Glutamyl-tRNA(Glu) + Diphosphate + AMP (R05578, EC 6.1.1.17). Catalysed by glutamyl-tRNA synthetase: PMT_1308, PMT_1394.
  L-Glutamyl-tRNA(Glu) <=> (S)-4-Amino-5-oxopentanoate. L-Glutamyl-tRNA(Glu) + NADPH + H+ <=> (S)-4-Amino-5-oxopentanoate + tRNA(Glu) + NADP+ (R04109, EC 1.2.1.70). Catalysed by glutamyl-tRNA reductase: PMT_0567.
  (S)-4-Amino-5-oxopentanoate <=> 5-Aminolevulinate. 5-Aminolevulinate <=> (S)-4-Amino-5-oxopentanoate (R02272, EC 5.4.3.8). Catalysed by glutamate-1-semialdehyde 2,1-aminomutase: PMT_0103, PMT_1296.
  5-Aminolevulinate <=> Porphobilinogen. 2 5-Aminolevulinate <=> Porphobilinogen + 2 H2O (R00036, EC 4.2.1.24). Catalysed by porphobilinogen synthase: PMT_1547.
  Porphobilinogen <=> Hydroxymethylbilane. 4 Porphobilinogen + H2O <=> Hydroxymethylbilane + 4 Ammonia (R00084, EC 2.5.1.61). Catalysed by hydroxymethylbilane synthase: PMT_1273.
  Hydroxymethylbilane <=> Uroporphyrinogen III. Hydroxymethylbilane <=> Uroporphyrinogen III + H2O (R03165, EC 4.2.1.75). Catalysed by uroporphyrinogen-III synthase: PMT_1966.
  Uroporphyrinogen III <=> Precorrin 2. 2 S-Adenosyl-L-methionine + Uroporphyrinogen III <=> 2 S-Adenosyl-L-homocysteine + Precorrin 2 (R03194, EC 2.1.1.107). Catalysed by uroporphyrin-III C-methyltransferase: PMT_2237.
  3-Phospho-D-glycerate <=> 3-Phosphonooxypyruvate. 3-Phospho-D-glycerate + NAD+ <=> 3-Phosphonooxypyruvate + NADH + H+ (R01513, EC 1.1.1.95). Catalysed by D-3-phosphoglycerate dehydrogenase / 2-oxoglutarate reductase: PMT_1431.
  D-Ribose 5-phosphate <=> 5-Phospho-alpha-D-ribose 1-diphosphate. ATP + D-Ribose 5-phosphate <=> AMP + 5-Phospho-alpha-D-ribose 1-diphosphate (R01049, EC 2.7.6.1). Catalysed by ribose-phosphate pyrophosphokinase: PMT_1074.
  L-Serine <=> O-Acetyl-L-serine. L-Serine + Acetyl-CoA <=> O-Acetyl-L-serine + CoA (R00586, EC 2.3.1.30). Catalysed by serine O-acetyltransferase: PMT_0117.
  L-Serine <=> 5,10-Methylenetetrahydromethanopterin. L-Serine + 5,6,7,8-Tetrahydromethanopterin <=> 5,10-Methylenetetrahydromethanopterin + Glycine + H2O (R09099, EC 2.1.2.1). Catalysed by glycine hydroxymethyltransferase: PMT_1847.
  2-Phospho-D-glycerate <=> 3-Phospho-D-glycerate (R01518, EC 5.4.2.12). Catalysed by 2,3-bisphosphoglycerate-independent phosphoglycerate mutase: PMT_1446.
  alpha-D-Glucose 6-phosphate <=> beta-D-Fructose 6-phosphate (R02740, EC 5.3.1.9). Catalysed by glucose-6-phosphate isomerase: PMT_0714.
  4-Hydroxybenzoate <=> Phenol. 4-Hydroxybenzoate <=> Phenol + CO2 (R01238, EC 4.1.1.61). Catalysed by flavin prenyltransferase: PMT_0767.
  L-Aspartate 4-semialdehyde <=> (2S,4S)-4-Hydroxy-2,3,4,5-tetrahydrodipicolinate. L-Aspartate 4-semialdehyde + Pyruvate <=> (2S,4S)-4-Hydroxy-2,3,4,5-tetrahydrodipicolinate + H2O (R10147, EC 4.3.3.7). Catalysed by 4-hydroxy-tetrahydrodipicolinate synthase: PMT_0065.
  Urea <=> HCO3- + Ammonia. Urea + 2 H2O <=> HCO3- + 2 Ammonia (R13420, EC 3.5.1.5). Catalysed by urease subunit alpha: PMT_2236; urease subunit beta: PMT_2235; urease subunit gamma: PMT_2234.
  Ammonia <=> L-Glutamine. ATP + L-Glutamate + Ammonia <=> ADP + Orthophosphate + L-Glutamine (R00253, EC 6.3.1.2). Catalysed by glutamine synthetase: PMT_0601.
  Acrylic acid <=> Acrylamide. Acrylic acid + Ammonia <=> Acrylamide + H2O (R05551, EC 3.5.1.4). Catalysed by amidase: unnamed protein product (PMT_1297).
  Sulfate <=> Adenylyl sulfate. ADP + Sulfate <=> Orthophosphate + Adenylyl sulfate (R00530, EC 2.7.7.5). Catalysed by sulfate adenylyltransferase (ADP) / ATP adenylyltransferase: PMT_0732.
  3'-Phosphoadenylyl sulfate <=> Adenylyl sulfate. 3'-Phosphoadenylyl sulfate + H2O <=> Adenylyl sulfate + Orthophosphate (R00508, EC 3.1.3.7). Catalysed by 3'(2'), 5'-bisphosphate nucleotidase: PMT_1378.
  O-Succinyl-L-homoserine + Hydrogen sulfide <=> L-Homocysteine + Succinate (R01288, EC 2.5.1.48). Catalysed by cystathionine gamma-synthase: PMT_0225.
  D-Glucose 1-phosphate <=> UDP-glucose. UTP + D-Glucose 1-phosphate <=> Diphosphate + UDP-glucose (R00289, EC 2.7.7.9). Catalysed by UTP---glucose-1-phosphate uridylyltransferase: PMT_2012.
  UDP-glucose <=> UDP-glucuronate. UDP-glucose + H2O + 2 NAD+ <=> UDP-glucuronate + 2 NADH + 2 H+ (R00286, EC 1.1.1.22). Catalysed by UDPglucose 6-dehydrogenase: PMT_1904.
  D-Fructose 1-phosphate <=> Glycerone phosphate. D-Fructose 1-phosphate <=> Glycerone phosphate + D-Glyceraldehyde (R02568, EC 4.1.2.13). Catalysed by fructose-bisphosphate aldolase, class II: PMT_0537.
  beta-D-Glucose <=> beta-D-Glucose 6-phosphate. ATP + beta-D-Glucose <=> ADP + beta-D-Glucose 6-phosphate (R01600, EC 2.7.1.2). Catalysed by glucokinase: PMT_0425; glucokinase: PMT_0437.
  alpha-D-Glucose <=> alpha-D-Glucose 6-phosphate. ATP + alpha-D-Glucose <=> ADP + alpha-D-Glucose 6-phosphate (R01786, EC 2.7.1.2). Catalysed by glucokinase: PMT_0425; glucokinase: PMT_0437.
  D-Glucose 1-phosphate <=> alpha-D-Glucose 6-phosphate (R00959, EC 5.4.2.2). Catalysed by phosphoglucomutase: PMT_1614.
  Pyridoxamine <=> Pyridoxal. Pyridoxamine + H2O + Oxygen <=> Pyridoxal + Ammonia + Hydrogen peroxide (R01710, EC 1.4.3.5). Catalysed by pyridoxamine 5'-phosphate oxidase: PMT_2199.
  Pyridoxine <=> Pyridoxal. Pyridoxine + Oxygen <=> Pyridoxal + Hydrogen peroxide (R01711, EC 1.4.3.5). Catalysed by pyridoxamine 5'-phosphate oxidase: PMT_2199.
  L-Homoserine <=> O-Phospho-L-homoserine. ATP + L-Homoserine <=> ADP + O-Phospho-L-homoserine (R01771, EC 2.7.1.39). Catalysed by homoserine kinase: PMT_0426.
  O-Phospho-L-homoserine <=> L-Threonine. O-Phospho-L-homoserine + H2O <=> L-Threonine + Orthophosphate (R01466, EC 4.2.3.1). Catalysed by threonine synthase: PMT_2274.
  L-Homoserine <=> L-Aspartate 4-semialdehyde. L-Homoserine + NAD+ <=> L-Aspartate 4-semialdehyde + NADH + H+ (R01773, EC 1.1.1.3). Catalysed by homoserine dehydrogenase: PMT_1143.
  L-Homoserine <=> L-Aspartate 4-semialdehyde. L-Homoserine + NADP+ <=> L-Aspartate 4-semialdehyde + NADPH + H+ (R01775, EC 1.1.1.3). Catalysed by homoserine dehydrogenase: PMT_1143.
  L-Homoserine <=> O-Succinyl-L-homoserine. Succinyl-CoA + L-Homoserine <=> CoA + O-Succinyl-L-homoserine (R01777, EC 2.3.1.46). Catalysed by homoserine O-succinyltransferase/O-acetyltransferase: PMT_0876.
  LL-2,6-Diaminoheptanedioate <=> meso-2,6-Diaminoheptanedioate (R02735, EC 5.1.1.7). Catalysed by diaminopimelate epimerase: PMT_0716.
  meso-2,6-Diaminoheptanedioate <=> L-Lysine. meso-2,6-Diaminoheptanedioate <=> L-Lysine + CO2 (R00451, EC 4.1.1.20). Catalysed by diaminopimelate decarboxylase: PMT_1059.
  2,3,4,5-Tetrahydrodipicolinate <=> (2S,4S)-4-Hydroxy-2,3,4,5-tetrahydrodipicolinate. 2,3,4,5-Tetrahydrodipicolinate + NAD+ + H2O <=> (2S,4S)-4-Hydroxy-2,3,4,5-tetrahydrodipicolinate + NADH + H+ (R04198, EC 1.17.1.8). Catalysed by 4-hydroxy-tetrahydrodipicolinate reductase: PMT_0814.
  2,3,4,5-Tetrahydrodipicolinate <=> (2S,4S)-4-Hydroxy-2,3,4,5-tetrahydrodipicolinate. 2,3,4,5-Tetrahydrodipicolinate + NADP+ + H2O <=> (2S,4S)-4-Hydroxy-2,3,4,5-tetrahydrodipicolinate + NADPH + H+ (R04199, EC 1.17.1.8). Catalysed by 4-hydroxy-tetrahydrodipicolinate reductase: PMT_0814.
  Protoanemonin <=> cis-Acetylacrylate. Protoanemonin + H2O <=> cis-Acetylacrylate (R05510, EC 3.1.1.45). Catalysed by carboxymethylenebutenolidase: PMT_1031.
  N-Succinyl-LL-2,6-diaminoheptanedioate <=> N-Succinyl-2-L-amino-6-oxoheptanedioate. N-Succinyl-LL-2,6-diaminoheptanedioate + 2-Oxoglutarate <=> N-Succinyl-2-L-amino-6-oxoheptanedioate + L-Glutamate (R04475, EC 2.6.1.17). Catalysed by acetylornithine/N-succinyldiaminopimelate aminotransferase: PMT_0331.
  cis-4-Carboxymethylenebut-2-en-4-olide <=> 2-Maleylacetate. cis-4-Carboxymethylenebut-2-en-4-olide + H2O <=> 2-Maleylacetate (R03893, EC 3.1.1.45). Catalysed by carboxymethylenebutenolidase: PMT_1031.
  Chloroacetaldehyde <=> Chloroacetic acid. Chloroacetaldehyde + NAD+ + H2O <=> Chloroacetic acid + NADH + H+ (R05286, EC 1.2.1.3). Catalysed by aldehyde dehydrogenase (NAD+): PMT_0191.
  trans-3-Chloroallyl aldehyde <=> trans-3-Chloroacrylic acid. trans-3-Chloroallyl aldehyde + H2O <=> trans-3-Chloroacrylic acid + 2 H+ (R05237, EC 1.2.1.3). Catalysed by aldehyde dehydrogenase (NAD+): PMT_0191.
  cis-3-Chloroallyl aldehyde <=> cis-3-Chloroacrylic acid. cis-3-Chloroallyl aldehyde + H2O <=> cis-3-Chloroacrylic acid + 2 H+ (R05238, EC 1.2.1.3). Catalysed by aldehyde dehydrogenase (NAD+): PMT_0191.
  cis-2-Chloro-4-carboxymethylenebut-2-en-1,4-olide <=> 2-Chloromaleylacetate. cis-2-Chloro-4-carboxymethylenebut-2-en-1,4-olide + H2O <=> 2-Chloromaleylacetate (R05511, EC 3.1.1.45). Catalysed by carboxymethylenebutenolidase: PMT_1031.
  trans-4-Carboxymethylenebut-2-en-4-olide <=> 2-Maleylacetate. trans-4-Carboxymethylenebut-2-en-4-olide + H2O <=> 2-Maleylacetate (R06838, EC 3.1.1.45). Catalysed by carboxymethylenebutenolidase: PMT_1031.
  2,5-Dichloro-carboxymethylenebut-2-en-4-olide <=> 2,5-Dichloro-4-oxohex-2-enedioate. 2,5-Dichloro-carboxymethylenebut-2-en-4-olide + H2O <=> 2,5-Dichloro-4-oxohex-2-enedioate (R06835, EC 3.1.1.45). Catalysed by carboxymethylenebutenolidase: PMT_1031.
  2-Phenylacetamide <=> Phenylacetic acid. 2-Phenylacetamide + H2O <=> Phenylacetic acid + Ammonia (R02540, EC 3.5.1.4). Catalysed by amidase: unnamed protein product.
  Benzamide <=> Benzoate. Benzamide + H2O <=> Benzoate + Ammonia (R05590, EC 3.5.1.4). Catalysed by amidase: unnamed protein product.
  5-Fluoromuconolactone <=> 2-Maleylacetate. 5-Fluoromuconolactone + H2O <=> 2-Maleylacetate + Hydrofluoric acid (R08120, EC 3.1.1.45). Catalysed by carboxymethylenebutenolidase: PMT_1031.
  4-Fluoromuconolactone <=> 2-Maleylacetate. 4-Fluoromuconolactone + H2O <=> 2-Maleylacetate + Hydrofluoric acid (R08121, EC 3.1.1.45). Catalysed by carboxymethylenebutenolidase: PMT_1031.
  2,3,5-Trichlorodienelactone <=> 2,3,5-Trichloromaleylacetate. 2,3,5-Trichlorodienelactone + H2O <=> 2,3,5-Trichloromaleylacetate (R09136, EC 3.1.1.45). Catalysed by carboxymethylenebutenolidase: PMT_1031.
  3-Chloro-2-methyldienelactone <=> 3-Chloro-2-methylmaleylacetate. 3-Chloro-2-methyldienelactone + H2O <=> 3-Chloro-2-methylmaleylacetate (R09220, EC 3.1.1.45). Catalysed by carboxymethylenebutenolidase: PMT_1031.
  2-Chloro-5-methyl-cis-dienelactone <=> 2-Chloro-5-methylmaleylacetate. 2-Chloro-5-methyl-cis-dienelactone + H2O <=> 2-Chloro-5-methylmaleylacetate (R09222, EC 3.1.1.45). Catalysed by carboxymethylenebutenolidase: PMT_1031.

Name of this pathway: Microbial metabolism in diverse environments - Prochlorococcus marinus MIT 9313
KEGG pathway pmt01120
Class: Pathway map

## Modules complete in this genome
  Pentose phosphate pathway (Pentose phosphate cycle) (M00004)
  Pentose phosphate pathway, oxidative phase, glucose-6P => ribulose-5P (M00006)
  Pentose phosphate pathway, non-oxidative phase, fructose-6P => ribose-5P (M00007)
  Assimilatory sulfate reduction, sulfate => H2S (M00176)
  Reductive pentose phosphate cycle (Calvin cycle) (M00165)
